Cardiolipin Biosynthesis CL(i-13:0/a-15:0/a-13:0/i-14:0)[rac] (SMP0417272)

Organism: Mus musculus
Category: Metabolite Pathway / Metabolic

Summary:
Cardiolipin (CL) is an important component of the inner mitochondrial membrane where it constitutes about 20% of the total lipid composition. It is essential for the optimal function of numerous enzymes that are involved in mitochondrial energy metabolism (Wikipedia). Cardiolipin biosynthesis occurs mainly in the mitochondria, but there also exists an alternative synthesis route for CDP-diacylglycerol that takes place in the endoplasmic reticulum. This second route may supplement this pathway. All membrane-localized enzymes are coloured dark green in the image. First, dihydroxyacetone phosphate (or glycerone phosphate) from glycolysis is used by the cytosolic enzyme glycerol-3-phosphate dehydrogenase [NAD(+)] to synthesize sn-glycerol 3-phosphate. Second, the mitochondrial outer membrane enzyme glycerol-3-phosphate acyltransferase esterifies an acyl-group to the sn-1 position of sn-glycerol 3-phosphate to form 1-acyl-sn-glycerol 3-phosphate (lysophosphatidic acid or LPA). Third, the enzyme 1-acyl-sn-glycerol-3-phosphate acyltransferase converts LPA into phosphatidic acid (PA or 1,2-diacyl-sn-glycerol 3-phosphate) by esterifying an acyl-group to the sn-2 position of the glycerol backbone. PA is then transferred to the inner mitochondrial membrane to continue cardiolipin synthesis. Fourth, magnesium-dependent phosphatidate cytidylyltransferase catalyzes the conversion of PA into CDP-diacylglycerol. Fifth, CDP-diacylglycerol--glycerol-3-phosphate 3-phosphatidyltransferase synthesizes phosphatidylglycerophosphate (PGP). Sixth, phosphatidylglycerophosphatase and protein-tyrosine phosphatase dephosphorylates PGP to form phosphatidylglycerol (PG). Last, cardiolipin synthase catalyzes the synthesis of cardiolipin by transferring a phosphatidyl group from a second CDP-diacylglycerol to PG. It requires a divalent metal cation cofactor.

References:
PMID 3027100, PMID 3755721, PMID 3015943, PMID 1721057, PMID 16682971, PMID 16141072